Two-component system - Novosphingobium sp. EMRT-2
KEGG pathway nor02020
Organism: Novosphingobium sp. EMRT-2 (Prokaryotes > Bacteria > Alphaproteobacteria > Novosphingobium)
Projected from a reference pathway through KEGG orthologs, so not all of it need apply to this organism.
Class: Environmental Information Processing > Signal transduction

Interactions and regulation (reference wiring, genes placed by orthology):
Key: -> activation, -| inhibition, => induced expression, =| repressed expression, --- binding, -+- dissociation, ..> indirect effect, -/- lost interaction, ... state change.
Orthophosphate is linked to FA702_05090 [phoR] (relation type not given)
FA702_05090 [phoR] -> phoB/FA702_13730 [phoB] (phosphorylation)
Potassium cation is linked to FA702_07465 [envZ] (relation type not given)
FA702_07465 [envZ] -> FA702_07470 [ompR] (phosphorylation)
Potassium cation -> FA702_20985 [kdpD]/FA702_13230 [kdpD]
FA702_20985 [kdpD]/FA702_13230 [kdpD] -> FA702_20990 [kdpE]/FA702_13235 [kdpE] (phosphorylation)
FA702_20990 [kdpE]/FA702_13235 [kdpE] => kdpA; kdpB; kdpC
FA702_13995 [glnD] -> FA702_14980 [glnB]
FA702_14980 [glnB] -> FA702_02155 [glnL]
FA702_02155 [glnL] -> FA702_02150 [glnG] (phosphorylation)
FA702_02150 [glnG] => glnA/FA702_19115 [glnA]
Nitrogen is linked to FA702_02155 [glnL] and FA702_02145 [ntrY] (relation type not given)
FA702_02145 [ntrY] -> FA702_02140 [ntrX] (phosphorylation)
FA702_16135 [chvG] -> FA702_16130 [chvI] (phosphorylation)
the complex of FA702_06280 [cheA]/FA702_20320 [cheA] + FA702_00705 [mcp] group (FA702_00705 [mcp], FA702_00905 [mcp], FA702_03640 [mcp], FA702_20300 [mcp]) + FA702_06305 [cheW]/FA702_20345 [cheW] -> FA702_06300 [cheY]/FA702_20340 [cheY]; cheB/FA702_06270 [cheB]/FA702_20305 [cheB] (phosphorylation)
cheB/FA702_06270 [cheB]/FA702_20305 [cheB] -| FA702_00705 [mcp] group (demethylation)
FA702_06285 [cheR]/FA702_20325 [cheR] -> FA702_00705 [mcp] group (methylation)
FA702_08110 [divK] -| FA702_00550 [cckA] (indirect effect)
FA702_00550 [cckA] -> FA702_05955 [chpT] (phosphorylation)
FA702_05955 [chpT] -| FA702_00660 [cpdR] (phosphorylation)
FA702_05955 [chpT] -> FA702_11020 [ctrA] (phosphorylation)
Oxygen is linked to FA702_22360 [fixL] (relation type not given)
FA702_22360 [fixL] -> FA702_14335 [fixJ]/FA702_22300 [fixJ]/FA702_20365 [fixJ] (phosphorylation)
FA702_04370 [regB] -> FA702_04375 [regA] (phosphorylation)
FA702_04375 [regA] => FA702_01635 [CYC] group (FA702_01635 [CYC], FA702_03815 [CYC], FA702_11990 [CYC], FA702_12270 [CYC]); petA; FA702_13970 [CYTB]; FA702_13965 [CYC1]; ccoN; ccoO; FA702_16510 [ccoQ]/FA702_22465 [ccoQ]; ccoP; FA702_08695 [cydA]; cydB; cydX
flgM -| FA702_06065 [fliA]

Genes:
FA702_05090: two-component sensor histidine kinase [K07636; EC 2.7.13.3]
phoB (FA702_05120): phosphate regulon transcriptional regulatory protein PhoB [K07657]
FA702_13730: response regulator [K07657]
FA702_09605: alkaline phosphatase [K01113; EC 3.1.3.1]
FA702_05095: phosphate ABC transporter substrate-binding protein [K02040]
FA702_18650: phosphatase PAP2 family protein [K09474; EC 3.1.3.2]
FA702_20070: phosphatase PAP2 family protein [K09474; EC 3.1.3.2]
FA702_21005: phosphatase PAP2 family protein [K09474; EC 3.1.3.2]
FA702_07465: HAMP domain-containing protein [K07638; EC 2.7.13.3]
FA702_07470: response regulator [K07659]
FA702_14070: Do family serine endopeptidase [K04771; EC 3.4.21.107]
FA702_06760: efflux RND transporter periplasmic adaptor subunit [K07799]
FA702_06765: multidrug transporter subunit MdtC [K07788]
FA702_06770: nodulation protein [K07789]
FA702_21730: copper-binding protein [K07810]
FA702_01530: copper-binding protein [K07810]
FA702_01520: efflux RND transporter periplasmic adaptor subunit [K07798]
FA702_21720: efflux RND transporter periplasmic adaptor subunit [K07798]
FA702_01525: efflux RND transporter permease subunit [K07787]
FA702_21725: efflux RND transporter permease subunit [K07787]
FA702_05460: flagellin FliC [K02406]
FA702_06175: flagellin FliC [K02406]
FA702_06065: sigma-70 family RNA polymerase sigma factor [K02405]
FA702_06100: hypothetical protein [K02556]
motA (FA702_06160): flagellar motor stator protein MotA [K02556]
FA702_20985: sensor histidine kinase KdpD [K07646; EC 2.7.13.3]
FA702_13230: DUF4118 domain-containing protein [K07646; EC 2.7.13.3]
FA702_20990: response regulator transcription factor [K07667]
FA702_13235: response regulator transcription factor [K07667]
kdpA (FA702_20970): potassium-transporting ATPase subunit KdpA [K01546]
kdpB (FA702_20975): potassium-transporting ATPase subunit KdpB [K01547; EC 7.2.2.6]
kdpC (FA702_20980): potassium-transporting ATPase subunit KdpC [K01548]
FA702_09980: heme A synthase [K02259; EC 1.17.99.9]
FA702_19790: glycoside hydrolase family 68 protein [K00692; EC 2.4.1.10]
FA702_20925: glycoside hydrolase family 68 protein [K00692; EC 2.4.1.10]
dnaA (FA702_14105): chromosomal replication initiator protein DnaA [K02313]
FA702_16135: HAMP domain-containing protein [K14980; EC 2.7.13.3]
FA702_16130: response regulator transcription factor [K14981]
FA702_10670: CoA ester lyase [K01644; EC 4.1.3.34]
FA702_11495: CoA ester lyase [K01644; EC 4.1.3.34]
FA702_10875: response regulator [K08083]
FA702_13265: response regulator transcription factor [K07684]
FA702_02300: Flp family type IVb pilin [K02651]
FA702_02305: Flp family type IVb pilin [K02651]
FA702_02310: Flp family type IVb pilin [K02651]
cpaB (FA702_07045): Flp pilus assembly protein CpaB [K02279]
FA702_07050: type II and III secretion system protein family protein [K02280]
FA702_07060: pilus assembly protein CpaE [K02282]
FA702_02515: CpaF family protein [K02283; EC 7.4.2.8]
FA702_07065: type II secretion system F family protein [K12510]
FA702_07070: type II secretion system F family protein [K12511]
FA702_13995: [protein-PII] uridylyltransferase [K00990; EC 2.7.7.59]
FA702_14980: P-II family nitrogen regulator [K04751]
FA702_02155: PAS domain-containing protein [K07708; EC 2.7.13.3]
FA702_02150: sigma-54-dependent Fis family transcriptional regulator [K07712]
glnA (FA702_14975): type I glutamate--ammonia ligase [K01915; EC 6.3.1.2]
FA702_19115: glutamine synthetase [K01915; EC 6.3.1.2]
FA702_02145: HAMP domain-containing protein [K13598; EC 2.7.13.3]
FA702_02140: sigma-54-dependent Fis family transcriptional regulator [K13599]
FA702_04180: acetyl-CoA acetyltransferase [K00626; EC 2.3.1.9]
FA702_21135: acetyl-CoA C-acyltransferase [K00626; EC 2.3.1.9]
FA702_05420: acetyl-CoA C-acyltransferase [K00626; EC 2.3.1.9]
FA702_07100: acetyl-CoA C-acyltransferase [K00626; EC 2.3.1.9]
FA702_12985: acetyl-CoA C-acyltransferase [K00626; EC 2.3.1.9]
FA702_07960: acetyl-CoA C-acyltransferase [K00626; EC 2.3.1.9]
FA702_08020: acetyl-CoA C-acyltransferase [K00626; EC 2.3.1.9]
FA702_05230: acetyl-CoA C-acyltransferase [K00626; EC 2.3.1.9]
FA702_19890: acetyl-CoA acetyltransferase [K00626; EC 2.3.1.9]
dctA (FA702_07980): C4-dicarboxylate transporter DctA [K11103]
rpoN (FA702_10990): RNA polymerase factor sigma-54 [K03092]
FA702_06285: protein-glutamate O-methyltransferase CheR [K00575; EC 2.1.1.80]
FA702_20325: protein-glutamate O-methyltransferase CheR [K00575; EC 2.1.1.80]
FA702_00705: methyl-accepting chemotaxis protein [K03406]
FA702_00905: globin-coupled sensor protein [K03406]
FA702_03640: methyl-accepting chemotaxis protein [K03406]
FA702_20300: globin-coupled sensor protein [K03406]
FA702_06305: chemotaxis protein CheW [K03408]
FA702_20345: chemotaxis protein CheW [K03408]
FA702_06280: chemotaxis protein CheA [K03407; EC 2.7.13.3]
FA702_20320: chemotaxis protein CheA [K03407; EC 2.7.13.3]
FA702_06300: response regulator [K03413]
FA702_20340: response regulator [K03413]
FA702_06270: response regulator [K03412; EC 3.1.1.61, 3.5.1.44]
cheB (FA702_06290): chemotaxis-specific protein-glutamate methyltransferase CheB [K03412; EC 3.1.1.61, 3.5.1.44]
FA702_20305: response regulator [K03412; EC 3.1.1.61, 3.5.1.44]
cheB (FA702_20330): chemotaxis-specific protein-glutamate methyltransferase CheB [K03412; EC 3.1.1.61, 3.5.1.44]
FA702_08110: response regulator [K11443]
FA702_00550: response regulator [K13587; EC 2.7.13.3]
FA702_05955: histidine phosphotransferase [K13588]
FA702_11020: response regulator transcription factor [K13584]
FA702_00660: response regulator [K13589]
FA702_19975: TRAP transporter large permease [K11690]
FA702_22360: PAS domain S-box protein [K14986; EC 2.7.13.3]
FA702_14335: helix-turn-helix transcriptional regulator [K14987]
FA702_22300: response regulator transcription factor [K14987]
FA702_20365: hypothetical protein [K14987]
FA702_06180: AAA family ATPase [K10943]
FA702_04240: Crp/Fnr family transcriptional regulator [K10914]
FA702_02960: Crp/Fnr family transcriptional regulator [K10914]
FA702_14805: Crp/Fnr family transcriptional regulator [K10914]
FA702_00595: glutaminase [K01425; EC 3.5.1.2]
FA702_04370: HAMP domain-containing histidine kinase [K15011; EC 2.7.13.3]
FA702_04375: response regulator transcription factor [K15012]
petA (FA702_13975): ubiquinol-cytochrome c reductase iron-sulfur subunit [K00411; EC 7.1.1.8]
FA702_13970: cytochrome b/b6 [K00412]
FA702_13965: cytochrome c1 [K00413]
FA702_01635: c-type cytochrome [K08738]
FA702_03815: cytochrome c family protein [K08738]
FA702_11990: cytochrome c family protein [K08738]
FA702_12270: c-type cytochrome [K08738]
ccoN (FA702_16500): cytochrome-c oxidase, cbb3-type subunit I [K00404; EC 7.1.1.9]
ccoN (FA702_22475): cytochrome-c oxidase, cbb3-type subunit I [K00404; EC 7.1.1.9]
ccoO (FA702_16505): cytochrome-c oxidase, cbb3-type subunit II [K00405]
ccoO (FA702_22470): cytochrome-c oxidase, cbb3-type subunit II [K00405]
FA702_16510: cbb3-type cytochrome c oxidase subunit 3 [K00407]
FA702_22465: cbb3-type cytochrome c oxidase subunit 3 [K00407]
ccoP (FA702_16515): cytochrome-c oxidase, cbb3-type subunit III [K00406]
ccoP (FA702_22460): cytochrome-c oxidase, cbb3-type subunit III [K00406]
FA702_08695: cytochrome bd-I ubiquinol oxidase subunit CydA [K00425; EC 7.1.1.7]
cydB (FA702_08690): cytochrome d ubiquinol oxidase subunit II [K00426; EC 7.1.1.7]
cydX (FA702_08685): cytochrome bd-I oxidase subunit CydX [K00424; EC 7.1.1.7]
FA702_20660: type I secretion protein TolC [K12340]
FA702_10855: hypothetical protein [K12340]
FA702_08420: polysaccharide export protein [K01991]
FA702_05360: polysaccharide export protein [K01991]
FA702_05900: polysaccharide export protein [K01991]
FA702_17610: low molecular weight phosphotyrosine protein phosphatase [K25307; EC 3.1.3.48]
FA702_08245: UDP-N-acetylglucosamine 2-epimerase (non-hydrolyzing) [K01791; EC 5.1.3.14]
wecC (FA702_08250): UDP-N-acetyl-D-mannosamine dehydrogenase [K02472; EC 1.1.1.336]
FA702_18685: iron dicitrate transport regulator FecR [K07165]
FA702_07895: Fe2+-dicitrate sensor membrane component [K07165]
flgM (FA702_06085): flagellar biosynthesis anti-sigma factor FlgM [K02398]
